One subsystem of AGORA2 Enterococcus faecium E980, a genome-scale metabolic model of Enterococcus faecium E980, version 2.01: 22 reactions and 17 genes.

1. Carbamoyl-Phosphate Synthase (Glutamine-Hydrolysing), EC 6.3.5.5
   2 ATP + L-glutamine + Water + Bicarbonate -> 2 ADP + Carbamoyl phosphate + L-glutamate + 2 proton + hydrogenphosphate  (cytosol)
   Genes: 529885.3.280_1.peg or 529885.3.281_4.peg
   Rhea 18636; KEGG R00575; MetaNetX MNXR96485

2. aspartate carbamoyltransferase, EC 2.1.3.2
   L-aspartate + Carbamoyl phosphate -> N-Carbamoyl-L-aspartate + proton + hydrogenphosphate  (cytosol)
   Genes: 529885.3.283_5.peg
   Rhea 20016; KEGG R01397; MetaNetX MNXR96080

3. Dihydroorotase, EC 3.5.2.3
   (S)-dihydroorotate + Water <-> N-Carbamoyl-L-aspartate + proton  (cytosol)
   Genes: 529885.3.282_6.peg
   Rhea 24299; KEGG R01993; MetaNetX MNXR97428

4. CTP Synthase (Glutamine), EC 6.3.4.2
   ATP + L-glutamine + Water + UTP -> ADP + CTP + L-glutamate + 2 proton + hydrogenphosphate  (cytosol)
   Genes: 529885.3.160_19.peg
   Rhea 26429; KEGG R00573; MetaNetX MNXR96945

5. Fumarate dependent DHORD, EC 1.3.98.1
   (S)-dihydroorotate + Fumarate -> Orotate + Succinate  (cytosol)
   Genes: 529885.3.696_9.peg

6. Orotidine-5-phosphate pyrophosphate phosphoribosyltransferase, EC 2.4.2.10
   Orotate + 5-Phospho-alpha-D-ribose 1-diphosphate -> Orotidine 5-phosphate + Diphosphate  (cytosol)
   Genes: 529885.3.277_14_13.peg
   MetaNetX MNXR69599

7. Orotidine-5-Phosphate Decarboxylase, EC 4.1.1.23
   proton + Orotidine 5-phosphate -> Carbon dioxide + UMP  (cytosol)
   Genes: 529885.3.277_14_13.peg
   Rhea 11599; KEGG R00965; MetaNetX MNXR102190

8. Uridine Kinase (ATP:Uridine), EC 2.7.1.213, 2.7.1.48
   ATP + Uridine -> ADP + proton + UMP  (cytosol)
   Genes: EFME980_RS16800 or udk [WP_002289751.1]
   KEGG R00964; MetaNetX MNXR105162

9. cytidine kinase (dCTP:Cytidine), EC 2.7.1.48
   Cytidine + dCTP -> CMP + dCDP + proton  (cytosol)
   Genes: EFME980_RS16800
   MetaNetX MNXR73903

10. cytidine kinase (dUTP:Cytidine), EC 2.7.1.48
   Cytidine + dUTP -> CMP + dUDP + proton  (cytosol)
   Genes: EFME980_RS16800
   MetaNetX MNXR73904

11. cytidine kinase (dATP:Cytidine), EC 2.7.1.48
   Cytidine + dATP -> CMP + dADP + proton  (cytosol)
   Genes: EFME980_RS16800
   MetaNetX MNXR59265

12. cytidine kinase (dGTP:Cytidine), EC 2.7.1.48
   Cytidine + dGTP -> CMP + dGDP + proton  (cytosol)
   Genes: EFME980_RS16800
   MetaNetX MNXR73843

13. cytidine kinase (dTTP:Cytidine), EC 2.7.1.48
   Cytidine + dTTP -> CMP + dTDP + proton  (cytosol)
   Genes: EFME980_RS16800
   MetaNetX MNXR73844

14. uridine kinase (GTP:Uridine), EC 2.7.1.48
   GTP + Uridine -> GDP + proton + UMP  (cytosol)
   Genes: EFME980_RS16800 or udk [WP_002289751.1]
   KEGG R00968; MetaNetX MNXR105163

15. uridine kinase (ITP:Uridine), EC 2.7.1.48
   ITP(3-) + Uridine -> proton + IDP(3-) + UMP  (cytosol)
   Genes: EFME980_RS16800 or udk [WP_002289751.1]
   KEGG R00970; MetaNetX MNXR105164

16. uridine kinase (UTP:Uridine), EC 2.7.1.48
   Uridine + UTP -> proton + UDP + UMP  (cytosol)
   Genes: EFME980_RS16800
   MetaNetX MNXR73712

17. uridine kinase (dCTP:Uridine), EC 2.7.1.48
   dCTP + Uridine -> dCDP + proton + UMP  (cytosol)
   Genes: EFME980_RS16800
   MetaNetX MNXR73895

18. uridine kinase (dUTP:Uridine), EC 2.7.1.48
   dUTP + Uridine -> dUDP + proton + UMP  (cytosol)
   Genes: EFME980_RS16800
   MetaNetX MNXR73896

19. uridine kinase (dATP:Uridine), EC 2.7.1.48
   dATP + Uridine -> dADP + proton + UMP  (cytosol)
   Genes: EFME980_RS16800
   MetaNetX MNXR59266

20. uridine kinase (dGTP:Uridine), EC 2.7.1.48
   dGTP + Uridine -> dGDP + proton + UMP  (cytosol)
   Genes: EFME980_RS16800
   MetaNetX MNXR73814

21. uridine kinase (dTTP:Uridine), EC 2.7.1.48
   dTTP + Uridine -> dTDP + proton + UMP  (cytosol)
   Genes: EFME980_RS16800
   MetaNetX MNXR73845

22. yUMP synthetase, EC 4.2.1.70
   alpha-D-Ribose 5-phosphate + uracil <-> Water + Pseudouridine 5-phosphate  (cytosol)
   Genes: (EFME980_RS05845 and (EFME980_RS06355 or EFME980_RS12335)) or ((WP_002290165.1 or EFME980_RS04210) and unknown genes and (EFME980_RS12145 or EFME980_RS16810) and unknown gene and EFME980_RS05360)
   MetaNetX MNXR70083

Subsystem: Pyrimidine synthesis